# alpha-Linolenic acid metabolism - Vreelandella aquamarina SCSIO 43005
KEGG pathway hmd00592
Organism: Vreelandella aquamarina SCSIO 43005 (Prokaryotes > Bacteria > other Gammaproteobacteria > Vreelandella)
The steps and any description are KEGG's general ones. This genome's genes are matched to them by orthology.
Class: Metabolism > Lipid metabolism

## Reactions
- 3-Oxo-OPC8-CoA => OPC6-CoA. OPC6-CoA + Acetyl-CoA <=> CoA + 3-Oxo-OPC8-CoA (R07891, EC 2.3.1.16). Catalysed by acetyl-CoA acyltransferase: CTT34_06885.
- 3-Oxo-OPC6-CoA => OPC4-CoA. OPC4-CoA + Acetyl-CoA <=> CoA + 3-Oxo-OPC6-CoA (R07895, EC 2.3.1.16). Catalysed by acetyl-CoA acyltransferase: CTT34_06885.
- 3-Oxo-OPC4-CoA => (+)-7-Isojasmonic acid CoA. (+)-7-Isojasmonic acid CoA + Acetyl-CoA <=> CoA + 3-Oxo-OPC4-CoA (R07899, EC 2.3.1.16). Catalysed by acetyl-CoA acyltransferase: CTT34_06885.
- Phosphatidylcholine => (9Z,12Z,15Z)-Octadecatrienoic acid. Phosphatidylcholine + H2O <=> 1-Acyl-sn-glycero-3-phosphocholine + (9Z,12Z,15Z)-Octadecatrienoic acid (R07859, EC 3.1.1.4). Catalysed by phospholipase A1/A2: CTT34_06305.
- Phosphatidylcholine => (9Z,12Z,15Z)-Octadecatrienoic acid. Phosphatidylcholine + H2O <=> 2-Acyl-sn-glycero-3-phosphocholine + (9Z,12Z,15Z)-Octadecatrienoic acid (R07860, EC 3.1.1.32). Catalysed by phospholipase A1/A2: CTT34_06305.
